D-galacturonate degradation I in Fusobacterium mortiferum ATCC 9817
Subsystem of Generated by homology with MetaCyc database (JunGeng/Microbiota-D3), a genome-scale metabolic model of Fusobacterium mortiferum ATCC 9817. It holds 5 reactions and 6 genes.

reaction | equation | compartment | EC | gene rule | PMID
GALACTUROISOM-RXN: D-galacturonate isomerase | aldehydo-D-galacturonate ⇌ D-tagaturonate | system | 5.3.1.12 | uxaC or uxaC | -
ALTRO-OXIDOREDUCT-RXN: tagaturonate reductase | D-altronate + NAD+ ⇌ D-tagaturonate + NADH + H+ | system | 1.1.1.58 | C4N19_RS12045 | -
ALTRODEHYDRAT-RXN: D-altronate dehydratase | D-altronate → 2-dehydro-3-deoxy-D-gluconate + H2O | system | 4.2.1.7 | C4N19_RS12040 | -
DEOXYGLUCONOKIN-RXN: 2-keto-3-deoxygluconate kinase;2-dehydro-3-deoxygluconokinase;2-keto-3-deoxy-gluconate kinase;2-dehydro-3-deoxy-D-gluconate kinase;2-dehydro-3-deoxygluconate kinase | 2-dehydro-3-deoxy-D-gluconate + ATP → 2-dehydro-3-deoxy-D-gluconate 6-phosphate + ADP + H+ | system | 2.7.1.178, 2.7.1.45 | C4N19_RS12145 | -
KDPGALDOL-RXN: 2-dehydro-3-deoxy-D-gluconate-6-phosphate aldolase;2-keto-3-deoxygluconate 6-phosphate aldolase;2-dehydro-3-deoxy-phosphogluconate aldolase;2-dehydro-3-deoxy-D-gluconate-6-phosphate D-glyceraldehyde-3-phosphate-lyase (pyruvate-forming) | 2-dehydro-3-deoxy-D-gluconate 6-phosphate → D-glyceraldehyde 3-phosphate + pyruvate | system | 4.1.2.55, 4.1.2.14 | dagF or C4N19_RS12140 | -

Genes: dagF, C4N19_RS12140, uxaC, C4N19_RS12145, C4N19_RS12040, C4N19_RS12045